Pathway: Porphyrin metabolism - Erythrobacter sp. JK5
KEGG pathway eryt00860
Organism: Erythrobacter sp. JK5 (Prokaryotes > Bacteria > Alphaproteobacteria > Erythrobacter)
Genes are placed on KEGG's reference pathway by orthology. The organism may not use every step.
Class: Metabolism > Metabolism of cofactors and vitamins

## Heme biosynthesis, plants and bacteria, glutamate => heme (module M00121, partly present)
(1) L-Glutamate => L-Glutamyl-tRNA(Glu). tRNA(Glu) + L-Glutamate + ATP <=> L-Glutamyl-tRNA(Glu) + Diphosphate + AMP (R05578, EC 6.1.1.17). Catalysed by glutamyl-tRNA synthetase: KDC96_04475, KDC96_14630.
(2) L-Glutamyl-tRNA(Glu) => (S)-4-Amino-5-oxopentanoate. Reaction R04109. No gene is listed for this step.
(3) (S)-4-Amino-5-oxopentanoate => 5-Aminolevulinate. Reaction R02272. No gene is listed for this step.
(4) 5-Aminolevulinate => Porphobilinogen. 2 5-Aminolevulinate <=> Porphobilinogen + 2 H2O (R00036, EC 4.2.1.24). Catalysed by porphobilinogen synthase: hemB (KDC96_13110).
(5) Porphobilinogen => Hydroxymethylbilane. 4 Porphobilinogen + H2O <=> Hydroxymethylbilane + 4 Ammonia (R00084, EC 2.5.1.61). Catalysed by hydroxymethylbilane synthase: hemC (KDC96_01880).
(6) Hydroxymethylbilane => Uroporphyrinogen III. Hydroxymethylbilane <=> Uroporphyrinogen III + H2O (R03165, EC 4.2.1.75). Catalysed by uroporphyrinogen-III synthase: KDC96_01885.
(7) Uroporphyrinogen III => Coproporphyrinogen III. Uroporphyrinogen III <=> Coproporphyrinogen III + 4 CO2 (R03197, EC 4.1.1.37). Catalysed by uroporphyrinogen decarboxylase: KDC96_12970.
(8) Coproporphyrinogen III => Protoporphyrinogen IX. Coproporphyrinogen III + Oxygen <=> Protoporphyrinogen IX + 2 CO2 + 2 H2O (R03220, EC 1.3.3.3). Catalysed by coproporphyrinogen III oxidase: hemF (KDC96_00465). Alternatively: Coproporphyrinogen III + 2 S-Adenosyl-L-methionine <=> Protoporphyrinogen IX + 2 CO2 + 2 L-Methionine + 2 5'-Deoxyadenosine (R06895, EC 1.3.98.3). Catalysed by oxygen-independent coproporphyrinogen III oxidase: hemN (KDC96_06820).
(9) Protoporphyrinogen IX => Protoporphyrin. Protoporphyrinogen IX + 3 Acceptor <=> Protoporphyrin + 3 Reduced acceptor (R12605, EC 1.3.99.-). Catalysed by protoporphyrinogen IX oxidase: KDC96_12975.
(10) Protoporphyrin => Heme. Protoporphyrin + Fe2+ <=> Heme + 2 H+ (R00310, EC 4.98.1.1). Catalysed by protoporphyrin/coproporphyrin ferrochelatase: KDC96_10555.

## Siroheme biosynthesis, glutamyl-tRNA => siroheme (module M00846, partly present)
(1) L-Glutamyl-tRNA(Glu) => (S)-4-Amino-5-oxopentanoate. Reaction R04109. No gene is listed for this step.
(2) (S)-4-Amino-5-oxopentanoate => 5-Aminolevulinate. Reaction R02272. No gene is listed for this step.
(3) 5-Aminolevulinate => Porphobilinogen. Reaction R00036 (hemB), as in step 4 of module M00121.
(4) Porphobilinogen => Hydroxymethylbilane. Reaction R00084 (hemC), as in step 5 of module M00121.
(5) Hydroxymethylbilane => Uroporphyrinogen III. Reaction R03165 (KDC96_01885), as in step 6 of module M00121.
(6) Uroporphyrinogen III => Precorrin 2. 2 S-Adenosyl-L-methionine + Uroporphyrinogen III <=> 2 S-Adenosyl-L-homocysteine + Precorrin 2 (R03194, EC 2.1.1.107). Catalysed by uroporphyrin-III C-methyltransferase / precorrin-2 dehydrogenase / sirohydrochlorin ferrochelatase: KDC96_08565; uroporphyrin-III C-methyltransferase: cobA (KDC96_08720).
(7) Precorrin 2 => Sirohydrochlorin. Precorrin 2 + NAD+ <=> Sirohydrochlorin + NADH + H+ (R03947, EC 1.3.1.76). Catalysed by uroporphyrin-III C-methyltransferase / precorrin-2 dehydrogenase / sirohydrochlorin ferrochelatase: KDC96_08565.
(8) Sirohydrochlorin => Siroheme. Siroheme + 2 H+ <=> Fe2+ + Sirohydrochlorin (R02864, EC 4.99.1.4). Catalysed by uroporphyrin-III C-methyltransferase / precorrin-2 dehydrogenase / sirohydrochlorin ferrochelatase: KDC96_08565.

## Further reactions
* Hydrogenobyrinate a,c diamide => Cob(II)yrinate a,c diamide. Hydrogenobyrinate a,c diamide + Cobalt ion + ATP + H2O <=> Cob(II)yrinate a,c diamide + Orthophosphate + ADP + H+ (R05227, EC 6.6.1.2). Catalysed by cobaltochelatase CobS: cobS (KDC96_07970); cobaltochelatase CobT: cobT (KDC96_02340).
* Cob(II)yrinate a,c diamide => Adenosyl cobyrinate a,c diamide. 2 ATP + 2 Cob(II)yrinate a,c diamide + [Reduced NADPH---hemoprotein reductase] <=> 2 Triphosphate + 2 Adenosyl cobyrinate a,c diamide + [Oxidized NADPH---hemoprotein reductase] (R12184, EC 2.5.1.17). Catalysed by cob(I)alamin adenosyltransferase: KDC96_14360.
* Coproporphyrin III => Fe-coproporphyrin III. Fe-coproporphyrin III + 2 H+ <=> Coproporphyrin III + Fe2+ (R11329, EC 4.99.1.9). Catalysed by protoporphyrin/coproporphyrin ferrochelatase: KDC96_10555.
* Glycine => 5-Aminolevulinate. Succinyl-CoA + Glycine <=> 5-Aminolevulinate + CoA + CO2 (R00830, EC 2.3.1.37). Catalysed by 5-aminolevulinate synthase: hemA (KDC96_00875), hemA (KDC96_06270).
* Cob(I)yrinate a,c diamide => Adenosyl cobyrinate a,c diamide. Cob(I)yrinate a,c diamide + ATP <=> Adenosyl cobyrinate a,c diamide + Triphosphate (R05220, EC 2.5.1.17). Catalysed by cob(I)alamin adenosyltransferase: KDC96_14360.
* Uroporphyrinogen I => Coproporphyrinogen I. Uroporphyrinogen I <=> Coproporphyrinogen I + 4 CO2 (R04972, EC 4.1.1.37). Catalysed by uroporphyrinogen decarboxylase: KDC96_12970.
* Protoporphyrin => Magnesium protoporphyrin. ATP + Protoporphyrin + Magnesium cation + H2O <=> ADP + Orthophosphate + Magnesium protoporphyrin + 2 H+ (R03877, EC 6.6.1.1). Catalysed by magnesium chelatase subunit H: KDC96_00925; magnesium chelatase subunit D: KDC96_01050; magnesium chelatase subunit I: bchI (KDC96_01055).
* Magnesium protoporphyrin => Magnesium protoporphyrin monomethyl ester. S-Adenosyl-L-methionine + Magnesium protoporphyrin <=> S-Adenosyl-L-homocysteine + Magnesium protoporphyrin monomethyl ester (R04237, EC 2.1.1.11). Catalysed by magnesium-protoporphyrin O-methyltransferase: bchM (KDC96_00915).
* Magnesium protoporphyrin monomethyl ester => 13(1)-Hydroxy-magnesium-protoporphyrin IX 13-monomethyl ester. Magnesium protoporphyrin monomethyl ester + NADPH + H+ + Oxygen <=> 13(1)-Hydroxy-magnesium-protoporphyrin IX 13-monomethyl ester + NADP+ + H2O (R06265, EC 1.14.13.81). Catalysed by magnesium-protoporphyrin IX monomethyl ester (oxidative) cyclase: acsF (KDC96_00885).
* 13(1)-Hydroxy-magnesium-protoporphyrin IX 13-monomethyl ester => 13(1)-Oxo-magnesium-protoporphyrin IX 13-monomethyl ester. 13(1)-Hydroxy-magnesium-protoporphyrin IX 13-monomethyl ester + NADPH + H+ + Oxygen <=> 13(1)-Oxo-magnesium-protoporphyrin IX 13-monomethyl ester + NADP+ + 2 H2O (R06266, EC 1.14.13.81). Catalysed by magnesium-protoporphyrin IX monomethyl ester (oxidative) cyclase: acsF.
* 13(1)-Oxo-magnesium-protoporphyrin IX 13-monomethyl ester => Divinylprotochlorophyllide. 13(1)-Oxo-magnesium-protoporphyrin IX 13-monomethyl ester + NADPH + H+ + Oxygen <=> Divinylprotochlorophyllide + NADP+ + 2 H2O (R06267, EC 1.14.13.81). Catalysed by magnesium-protoporphyrin IX monomethyl ester (oxidative) cyclase: acsF.
* Chlorophyllide => Chlorophyll a. Chlorophyllide + Phytyl diphosphate <=> Chlorophyll a + Diphosphate (R06284, EC 2.5.1.62). Catalysed by chlorophyll/bacteriochlorophyll a synthase: chlG (KDC96_00955).
* Chlorophyllide => 3-Vinylbacteriochlorophyllide a. Chlorophyllide + 2 Reduced ferredoxin + ATP + H2O + 2 H+ <=> 3-Vinylbacteriochlorophyllide a + 2 Oxidized ferredoxin + ADP + Orthophosphate (R09053, EC 1.3.7.15). Catalysed by 3,8-divinyl chlorophyllide a/chlorophyllide a reductase subunit X: KDC96_01015; 3,8-divinyl chlorophyllide a/chlorophyllide a reductase subunit Y: bchY (KDC96_01010); 3,8-divinyl chlorophyllide a/chlorophyllide a reductase subunit Z: bchZ (KDC96_01005).
* 3-Vinylbacteriochlorophyllide a => 3-Hydroxyethylbacteriochlorophyllide a. 3-Vinylbacteriochlorophyllide a + H2O <=> 3-Hydroxyethylbacteriochlorophyllide a (R09054, EC 4.2.1.165). Catalysed by 3-vinyl bacteriochlorophyllide hydratase: bchF (KDC96_00940).
* 3-Hydroxyethylbacteriochlorophyllide a => Bacteriochlorophyllide a. 3-Hydroxyethylbacteriochlorophyllide a + NAD+ <=> Bacteriochlorophyllide a + NADH + H+ (R09055, EC 1.1.1.396). Catalysed by bacteriochlorophyllide a dehydrogenase: bchC (KDC96_01020).
* Bacteriochlorophyllide b => Geranylgeranyl bacteriochlorophyllide b. Bacteriochlorophyllide b + Geranylgeranyl diphosphate <=> Geranylgeranyl bacteriochlorophyllide b + Diphosphate (R11517, EC 2.5.1.133). Catalysed by chlorophyll/bacteriochlorophyll a synthase: chlG.
* Geranylgeranyl bacteriochlorophyllide b => Bacteriochlorophyll b. Geranylgeranyl bacteriochlorophyllide b + 3 NADPH + 3 H+ <=> Bacteriochlorophyll b + 3 NADP+ (R11518, EC 1.3.1.111). Catalysed by geranylgeranyl diphosphate/geranylgeranyl-bacteriochlorophyllide a reductase: KDC96_00965.
* Bacteriochlorophyllide a => Geranylgeranyl bacteriochlorophyllide a. Geranylgeranyl diphosphate + Bacteriochlorophyllide a <=> Geranylgeranyl bacteriochlorophyllide a + Diphosphate (R11514, EC 2.5.1.133). Catalysed by chlorophyll/bacteriochlorophyll a synthase: chlG.
* Geranylgeranyl bacteriochlorophyllide a => Bacteriochlorophyll a. Bacteriochlorophyll a + 3 NADP+ <=> Geranylgeranyl bacteriochlorophyllide a + 3 NADPH + 3 H+ (R11226, EC 1.3.1.111). Catalysed by geranylgeranyl diphosphate/geranylgeranyl-bacteriochlorophyllide a reductase: KDC96_00965.
* Chlorophyllide => 3-Hydroxyethylchlorophyllide a. Chlorophyllide + H2O <=> 3-Hydroxyethylchlorophyllide a (R09059, EC 4.2.1.165). Catalysed by 3-vinyl bacteriochlorophyllide hydratase: bchF.
* 3-Hydroxyethylchlorophyllide a => 3-Hydroxyethylbacteriochlorophyllide a. 3-Hydroxyethylchlorophyllide a + 2 Reduced ferredoxin + ATP + H2O + 2 H+ <=> 3-Hydroxyethylbacteriochlorophyllide a + 2 Oxidized ferredoxin + ADP + Orthophosphate (R09060, EC 1.3.7.15). Catalysed by 3,8-divinyl chlorophyllide a/chlorophyllide a reductase subunit X: KDC96_01015; 3,8-divinyl chlorophyllide a/chlorophyllide a reductase subunit Y: bchY; 3,8-divinyl chlorophyllide a/chlorophyllide a reductase subunit Z: bchZ.
* Chlorophyllide b => Chlorophyll b. Chlorophyllide b + Phytyl diphosphate <=> Chlorophyll b + Diphosphate (R09067, EC 2.5.1.62). Catalysed by chlorophyll/bacteriochlorophyll a synthase: chlG.
* Protochlorophyllide => Chlorophyllide. Chlorophyllide + Oxidized ferredoxin + 2 ADP + 2 Orthophosphate <=> Protochlorophyllide + Reduced ferredoxin + 2 ATP + 2 H2O (R06282, EC 1.3.7.7). Catalysed by light-independent protochlorophyllide reductase subunit L: bchL (KDC96_00920); light-independent protochlorophyllide reductase subunit N: KDC96_00935; light-independent protochlorophyllide reductase subunit B: KDC96_00930.
* Divinyl chlorophyllide a => Chlorophyllide. Divinyl chlorophyllide a + NADPH + H+ <=> Chlorophyllide + NADP+ (R06272, EC 1.3.1.75). Catalysed by divinyl chlorophyllide a 8-vinyl-reductase: KDC96_16135.
* Divinylprotochlorophyllide => Protochlorophyllide. Divinylprotochlorophyllide + NADPH + H+ <=> Protochlorophyllide + NADP+ (R06896, EC 1.3.1.75). Catalysed by divinyl chlorophyllide a 8-vinyl-reductase: KDC96_16135.
* Fe2+ => Fe3+. Oxygen + 4 Fe2+ + 4 H+ <=> 4 Fe3+ + 2 H2O (R00078, EC 1.16.3.1). Catalysed by bacterioferritin: bfr (KDC96_09515).
* Heme => Heme O. Heme + H2O + trans,trans-Farnesyl diphosphate <=> Heme O + Diphosphate (R07411, EC 2.5.1.141). Catalysed by heme o synthase: KDC96_07885.
* Heme O => Heme A. Heme O + H2O + 2 Acceptor <=> Heme A + 2 Reduced acceptor (R07412, EC 1.17.99.9). Catalysed by heme a synthase: KDC96_12815.
* Cob(I)alamin => Cobamide coenzyme. ATP + Cob(I)alamin <=> Triphosphate + Cobamide coenzyme (R01492, EC 2.5.1.17). Catalysed by cob(I)alamin adenosyltransferase: KDC96_14360.
* Cobinamide => Adenosyl cobinamide. ATP + Cobinamide <=> Triphosphate + Adenosyl cobinamide (R07268, EC 2.5.1.17). Catalysed by cob(I)alamin adenosyltransferase: KDC96_14360.
